One subsystem of Parabacteroides distasonis ATCC 8503 (maitevs/proyecto_redes), a genome-scale metabolic model of Parabacteroides distasonis ATCC 8503: 6 reactions and 7 genes.
The model file names no subsystems; reactions are grouped by the subsystem or pathway that their identifiers have in BiGG, VMH, KEGG or MetaCyc, so a group may be only a fragment of its pathway.

1. Purine-Nucleoside Phosphorylase, EC 2.4.2, 2.4.2.1
   phosphate + N-Ribosylnicotinamide <-> H+ + Nicotinamide + Alpha-D-ribose 1-phosphate  (cytosol)
   Genes: 435591.18.peg.1117 or 435591.18.peg.2150

2. Nucleotide phosphatase, EC 2.4.2.1
   H+ + Nicotinate + Alpha-D-ribose 1-phosphate <-> Nicotinate-D-ribonucleoside + phosphate  (cytosol)
   Genes: 435591.18.peg.1117 or 435591.18.peg.2150

3. Nicotinate D-Ribonucleoside Kinase, EC 2.7.1.173
   ATP-energy + Nicotinate-D-ribonucleoside -> ADP + H+ + Nicotinate-D-ribonucleotide  (cytosol)

4. Nicotinate D-Ribonucleotide Phosphohydrolase, EC 3.1.3.-, 3.1.3.5
   H2O + Nicotinate-D-ribonucleotide -> Nicotinate-D-ribonucleoside + phosphate  (cytosol)
   Genes: 435591.18.peg.1470 or 435591.18.peg.1831

5. L-aspartate oxidase
   L-aspartate + FMN -> Reduced FMN + H+ + Iminoaspartate  (cytosol)
   Genes: 435591.18.peg.2864

6. NAD Synthase (Glutamine-Hydrolysing), EC 6.3.5.1
   ATP-energy + Deamino-NAD+ + L-glutamine + H2O -> AMP + L-glutamate + H+ + NAD+ + Diphosphate  (cytosol)
   Genes: 435591.18.peg.3374 or 435591.18.peg.318

Genes: 435591.18.peg.1117, 435591.18.peg.2150, 435591.18.peg.2864, 435591.18.peg.3374, 435591.18.peg.318, 435591.18.peg.1470, 435591.18.peg.1831

Subsystem: NAD Metabolism